O-glycan degradation in Lactobacillus johnsonii FI9785
Subsystem of AGORA2 Lactobacillus johnsonii FI9785, a genome-scale metabolic model of Lactobacillus johnsonii FI9785, version 2.01. It holds 5 reactions and 2 genes.
Reactions are grouped by the subsystem they have in other AGORA2 strains.

reaction | equation | compartment | EC | gene rule | PMID
GD1b synthase | CMP-N-acetyl-beta-neuraminate(2-) + ganglioside GM1 <-> CMP + GD1b + H+ | cytoplasm | - | FI9785_RS03125 | -
GD2 synthase | N-Acetyl-D-galactosaminyl-1,4-beta-N-acetylneuraminyl-2,3-alpha-D- galactosyl-1,4-beta-D-glucosylceramide + CMP-N-acetyl-beta-neuraminate(2-) <-> CMP + GD2 + H+ | cytoplasm | - | FI9785_RS03125 | -
GQ1 synthase | CMP-N-acetyl-beta-neuraminate(2-) + GT1a <-> CMP + GQ1 + H+ | cytoplasm | - | FI9785_RS03125 | -
GT1b synthase | CMP-N-acetyl-beta-neuraminate(2-) + N-acetylneuraminosyl-D-galactosyl-N-acetyl-D-galactosaminyl-(N-acetylneuraminosyl)-D-galactosyl-D-glucosylceramide dianion <-> CMP + GT1b + H+ | cytoplasm | - | FI9785_RS03125 | -
Sialidase, Cytosol (Neu2) | GT1b + H2O -> N-acetylneuraminate + GD1b | cytoplasm | - | FI9785_RS00985 | -

Genes: FI9785_RS03125, FI9785_RS00985